Phosphotransferase system (PTS) - Burkholderia thailandensis MSMB121
KEGG pathway btd02060
Organism: Burkholderia thailandensis MSMB121 (Prokaryotes > Bacteria > Betaproteobacteria > Burkholderia)
Genes are placed on KEGG's reference pathway by orthology. The organism may not use every step.
Class: Environmental Information Processing > Membrane transport

[Interactions and regulation (reference wiring, genes placed by orthology)]
  ptsP activates BTI_3294 [ptsH]/BTI_3659 [ptsH] by phosphorylation.
  BTI_3294 [ptsH]/BTI_3659 [ptsH] activates nagE and BTI_3295 [manXa] by phosphorylation.
  BTI_3295 [manXa] is linked to D-Mannose 6-phosphate (relation type not given).
  nagE is linked to N-Acetyl-D-glucosamine 6-phosphate (relation type not given).
  ptsP activates ptsP/BTI_3294 [ptsH]/BTI_3659 [ptsH] by phosphorylation.
  ptsP/BTI_3294 [ptsH]/BTI_3659 [ptsH] activates fruA by phosphorylation.
  D-Mannose is linked to BTI_3295 [manXa] (relation type not given).
  pfkB is linked to beta-D-Fructose 1,6-bisphosphate (relation type not given).
  N-Acetyl-D-glucosamine is linked to nagE (relation type not given).
  Nitrogen is linked to ptsN (relation type not given).

[Genes]
  ptsP (BTI_3293): phosphoenolpyruvate-protein phosphotransferase [K08483; EC 2.7.3.9]
  BTI_3294: phosphocarrier, HPr family protein [K02784]
  BTI_3659: PTS HPr component phosphorylation site family protein [K02784]
  nagE (BTI_3250): PTS system, N-acetylglucosamine-specific IIBC component [K02804; EC 2.7.1.193]
  BTI_3295: PTS system fructose IIA component family protein [K02793; EC 2.7.1.191]
  ptsP (BTI_3251): phosphoenolpyruvate-protein phosphotransferase [K23993; EC 2.7.3.9, 2.7.1.202]
  ptsP (BTI_3952): phosphoenolpyruvate-protein phosphotransferase [K23993; EC 2.7.3.9, 2.7.1.202]
  fruA (BTI_3950): PTS system fructose-specific EIIBC component [K02770; EC 2.7.1.202]
  pfkB (BTI_3951): 1-phosphofructokinase [K00882; EC 2.7.1.56]
  ptsN (BTI_3217): PTS IIA-like nitrogen-regulatory protein PtsN [K02806; EC 2.7.1.-]
